D-Glutamine and D-glutamate metabolism in Mycobacterium tuberculosis H37Rv
Subsystem of Mycobacterium tuberculosis H37Rv SEED model (ModelSEED/ProjectNotebooks), a genome-scale metabolic model of Mycobacterium tuberculosis H37Rv. It holds 3 reactions and 3 genes.
The model file names no subsystems; reactions are grouped by the subsystem or pathway that their identifiers have in BiGG, VMH, KEGG or MetaCyc, so a group may be only a fragment of its pathway.

1. L-Glutamate racemase (rxn00193), EC 5.1.1.3
   L-Glutamate ⇌ D-Glutamate  (cytosol)
   Genes: peg.1340

2. UDP-N-acetylmuramoyl-L-alanine:D-glutamate ligase(ADP-forming) (rxn02008), EC 6.3.2.9
   ATP + D-Glutamate + UDP-N-acetylmuramoyl-L-alanine → ADP + Phosphate + H+ + UDP-N-acetylmuramoyl-L-alanyl-D-glutamate  (cytosol)
   Genes: peg.2157

3. UDP-N-acetylmuramate:L-alanine ligase (ADP-forming) (rxn02286), EC 6.3.2.8
   ATP + L-Alanine + UDP-MurNAc → ADP + Phosphate + H+ + UDP-N-acetylmuramoyl-L-alanine  (cytosol)
   Genes: peg.2154

Genes: peg.1340, peg.2154, peg.2157